Path2Models BMID000000140550: Biosynthesis of ansamycins
Organism: Sphingomonas wittichii (strain RW1 / DSM 6014 / JCM 10273)
1 reaction and 1 gene.
The model assigns no subsystems; reactions are grouped by the KEGG pathway of their KEGG reaction, so a group may be only a fragment of its pathway. Arrows are two-way because the pipeline did not curate directions.

1. sedoheptulose-7-phosphate:D-glyceraldehyde-3-phosphate glycolaldehydetransferase, EC 2.2.1.-, 2.2.1.1
   sedoheptulose 7-phosphate(2-) + 1-deoxy-1-imino-D-erythrose 4-phosphate <=> 3-amino-3-deoxy-D-fructose 6-phosphate + D-ribose 5-phosphate  (intracellular)
   Genes: Swit_2601